GCA_000012845.1 (dienerlab/2026_strain_course): L-histidine degradation II
Organism: an organism or community that the file does not name
3 reactions and 3 genes.

1. L-histidine ammonia-lyase (urocanate-forming) (rxn00867_c0), EC 4.3.1.3
   L-Histidine => NH3 + Urocanate  (cytosol)
   Genes: CP000140_1_3685 or CP000140_1_3687

2. 4,5-Dihydro-4-oxo-5-imidazolepropanoate hydro-lyase (rxn02085_c0), EC 4.2.1.49
   H2O + Urocanate => H+ + 4-Imidazolone-5-propanoate  (cytosol)
   Genes: CP000140_1_3683

3. 4-imidazolone-5-propanoate amidohydrolase (rxn01642_c0), EC 3.5.2.7
   H+ + H2O + 4-Imidazolone-5-propanoate => N-Formimino-L-glutamate  (cytosol)
   Genes: CP000140_1_3685